Cardiolipin Biosynthesis CL(a-13:0/i-16:0/a-21:0/i-19:0) (SMP0046629, PW047535)

Organism: Homo sapiens
Category: Disease

Summary
Cardiolipin (CL) is an important component of the inner mitochondrial membrane where it constitutes about 20% of the total lipid composition. It is essential for the optimal function of numerous enzymes that are involved in mitochondrial energy metabolism. (Wikipedia) Cardiolipin biosynthesis occurs mainly in the mitochondria, but there also exists an alternative synthesis route for CDP-diacylglycerol that takes place in the endoplasmic reticulum. This second route may supplement this pathway. All membrane-localized enzymes are coloured dark green in the image. First, dihydroxyacetone phosphate (or glycerone phosphate) from glycolysis is used by the cytosolic enzyme glycerol-3-phosphate dehydrogenase [NAD(+)] to synthesize sn-glycerol 3-phosphate. Second, the mitochondrial outer membrane enzyme glycerol-3-phosphate acyltransferase esterifies an acyl-group to the sn-1 position of sn-glycerol 3-phosphate to form 1-acyl-sn-glycerol 3-phosphate (lysophosphatidic acid or LPA). Third, the enzyme 1-acyl-sn-glycerol-3-phosphate acyltransferase converts LPA into phosphatidic acid (PA or 1,2-diacyl-sn-glycerol 3-phosphate) by esterifying an acyl-group to the sn-2 position of the glycerol backbone. PA is then transferred to the inner mitochondrial membrane to continue cardiolipin synthesis. Fourth, magnesium-dependent phosphatidate cytidylyltransferase catalyzes the conversion of PA into CDP-diacylglycerol. Fifth, CDP-diacylglycerol--glycerol-3-phosphate 3-phosphatidyltransferase synthesizes phosphatidylglycerophosphate (PGP). Sixth, phosphatidylglycerophosphatase and protein-tyrosine phosphatase dephosphorylates PGP to form phosphatidylglycerol (PG). Last, cardiolipin synthase catalyzes the synthesis of cardiolipin by transferring a phosphatidyl group from a second CDP-diacylglycerol to PG. It requires a divalent metal cation cofactor. Newly synthesized cardiolipins undergo remodeling, a process carried out by the enzyme tafazzin. A mutated tafazzin gene disrupts this post-synthetic remodeling and causes Barth syndrome (BTHS), an X-linked human disease (PMID: 16973164). BTHS patients seem to lack acyl specificity and consequently, many potential cardiolipin species can exist (PMID: 16226238).

Steps
1. NADH + Dihydroxyacetone phosphate + Hydrogen Ion => NAD + Glycerol 3-phosphate; catalyst: Glycerol-3-phosphate dehydrogenase [NAD(+)], cytoplasmic (GPD1)
2. Anteisotridecanoyl-CoA + Glycerol 3-phosphate => Coenzyme A + LPA(a-13:0/0:0); catalyst: Glycerol-3-phosphate acyltransferase 1, mitochondrial (GPAM)
3. Isohexadecanoyl-CoA + LPA(a-13:0/0:0) => Coenzyme A + PA(a-13:0/i-16:0); catalyst: 1-acyl-sn-glycerol-3-phosphate acyltransferase epsilon (AGPAT5)
4. Cytidine triphosphate + PA(a-13:0/i-16:0) => CDP-DG(a-13:0/i-16:0) + Pyrophosphate; catalyst: Phosphatidate cytidylyltransferase 2 (CDS2); EC 2.7.7.41
5. CDP-DG(a-13:0/i-16:0) + Glycerol 3-phosphate => Cytidine monophosphate + PGP(a-13:0/i-16:0); catalyst: CDP-diacylglycerol--glycerol-3-phosphate 3-phosphatidyltransferase, mitochondrial (PGS1); EC 2.7.8.5
6. Water + PGP(a-13:0/i-16:0) => Phosphate + PG(a-13:0/i-16:0); catalyst: Phosphatidylglycerophosphatase and protein-tyrosine phosphatase 1 (PTPMT1)
7. CDP-DG(a-21:0/i-19:0) + PG(a-13:0/i-16:0) => Cytidine monophosphate + CL(a-13:0/i-16:0/a-21:0/i-19:0); catalyst: Cardiolipin synthase (CRLS1)

Linked pathways
Glycolysis via Dihydroxyacetone phosphate

Proteins
Phosphatidate cytidylyltransferase 2 (CDS2, O95674); Cardiolipin synthase (CRLS1, Q9UJA2); CDP-diacylglycerol--glycerol-3-phosphate 3-phosphatidyltransferase, mitochondrial (PGS1, Q32NB8); Glycerol-3-phosphate acyltransferase 1, mitochondrial (GPAM, Q9HCL2); Glycerol-3-phosphate dehydrogenase [NAD(+)], cytoplasmic (GPD1, P21695); Phosphatidylglycerophosphatase and protein-tyrosine phosphatase 1 (PTPMT1, Q8WUK0); 1-acyl-sn-glycerol-3-phosphate acyltransferase epsilon (AGPAT5, Q9NUQ2)

Metabolites
Anteisotridecanoyl-CoA; CDP-DG(a-13:0/i-16:0); CDP-DG(a-21:0/i-19:0); CL(a-13:0/i-16:0/a-21:0/i-19:0); Coenzyme A; Cytidine monophosphate; Cytidine triphosphate; Dihydroxyacetone phosphate; Glycerol 3-phosphate; Hydrogen Ion; Isohexadecanoyl-CoA; LPA(a-13:0/0:0); NAD; NADH; PA(a-13:0/i-16:0); PG(a-13:0/i-16:0); PGP(a-13:0/i-16:0); Phosphate; Pyrophosphate; Water

References
PMID 16678169, PMID 21173190, PMID 22409430, PMID 18238778, PMID 16460752, PMID 24549054, PMID 7772607, PMID 14702039, PMID 17974005